SRR9275538.asm1 (Gibbons-Lab/2021_microbiome_course_data): Murein Recycling
Organism: an organism or community that the file does not name
26 reactions and 11 genes.
The model file names no subsystems; reactions are grouped by the subsystem or pathway that their identifiers have in BiGG, VMH, KEGG or MetaCyc, so a group may be only a fragment of its pathway.

- D-Alanyl-D-alanine + H2O => 2 D-Alanine in the cytosol. D-alanine-D-alanine dipeptidase (EC 3.4.13.22), encoded by k141_14_18.
- L-alanine-L-glutamate + H2O => L-Alanine + L-Glutamate in the cytosol. L-alanyl-gamma-L-glutamate peptidase (EC 3.4.13.18), no gene assigned.
- H2O + Three disacharide linked murein units (tetrapeptide crosslinked tetrapeptide (A2pm->D-ala) & tetrapeptide corsslinked tetrapeptide (A2pm->D-ala)) (middle of chain) => Three disacharide linked murein units (tetrapeptide crosslinked tetrapeptide (A2pm->D-ala), one uncrosslinked tetrapaptide) (middle of chain) in the periplasm. Murein D,D-endopeptidase (murein4px4px4p) (periplasm), no gene assigned.
- Three disacharide linked murein units (tetrapeptide crosslinked tetrapeptide (A2pm->D-ala), one uncrosslinked tetrapaptide) (middle of chain) => N-Acetyl-D-glucosamine(anhydrous)N-Acetylmuramyl-tetrapeptide + Two disacharide linked murein units, tetrapeptide corsslinked tetrapeptide (A2pm->D-ala) (middle of chain) in the periplasm. Murein lytic transglycosylase (murein4px4p4p) (periplasm), encoded by k141_14_42.
- N-Acetyl-D-glucosamine(anhydrous)N-Acetylmuramyl-tetrapeptide + H2O => L-alanine-D-glutamate-meso-2,6-diaminoheptanedioate-D-alanine + N-Acetyl-D-glucosamine(anhydrous)N-Acetylmuramic acid in the periplasm. N-Acetyl-D-glucosamine(anhydrous)N-Acetylmuramyl-tetrapeptide amidase (periplasm), no gene assigned.
- L-alanine-D-glutamate-meso-2,6-diaminoheptanedioate-D-alanine [periplasm] + ATP [cytosol] + H2O [cytosol] => L-alanine-D-glutamate-meso-2,6-diaminoheptanedioate-D-alanine [cytosol] + ADP [cytosol] + H+ [cytosol] + Phosphate [cytosol]. Tetrapeptide (LalaDgluMdapDala) transport via ABC system (periplasm), encoded by k141_68_3 or (k141_68_3 and k141_78_53 and k141_84_149) or (k141_84_148 and k141_84_149 and k141_84_152) or (k141_68_3 and k141_78_53 and k141_78_55 and k141_84_148) or (k141_68_3 and k141_84_148 and k141_84_149 and k141_84_152).
- L-alanine-D-glutamate-meso-2,6-diaminoheptanedioate-D-alanine + ATP + UDP-N-acetylmuramate => ADP + H+ + Phosphate + UDP-N-acetylmuramoyl-L-alanyl-D-gamma-glutamyl-meso-2,6-diaminopimelate-D-alanine in the cytosol. UDP-N-acetylmuramate:L-alanyl-gamma-D-glutamyl-meso-diaminopimelate-D-alanine ligase, encoded by k141_35_34.
- H2O + UDP-N-acetylmuramoyl-L-alanyl-D-gamma-glutamyl-meso-2,6-diaminopimelate-D-alanine => D-Alanine + UDP-N-acetylmuramoyl-L-alanyl-D-gamma-glutamyl-meso-2,6-diaminopimelate in the cytosol. UDP-N-acetylmuramoyl-L-alanyl-D-gamma-glutamyl-meso-2,6-diaminopimelate-D-alanine L,D-carboxypeptidase, no gene assigned.
- N-Acetyl-D-glucosamine(anhydrous)N-Acetylmuramyl-tetrapeptide [periplasm] + H+ [periplasm] => N-Acetyl-D-glucosamine(anhydrous)N-Acetylmuramyl-tetrapeptide [cytosol] + H+ [cytosol]. GlcNAc-anhMurNAc tetrapeptide transport in via proton symport (periplasm), no gene assigned.
- N-Acetyl-D-glucosamine(anhydrous)N-Acetylmuramyl-tetrapeptide + H2O => L-alanine-D-glutamate-meso-2,6-diaminoheptanedioate-D-alanine + N-Acetyl-D-glucosamine(anhydrous)N-Acetylmuramic acid in the cytosol. N-Acetyl-D-glucosamine(anhydrous)N-Acetylmuramyl-tetrapeptide amidase, no gene assigned.
- N-Acetyl-D-glucosamine(anhydrous)N-Acetylmuramic acid + H2O => N-Acetyl-D-glucosamine + 1,6-anhydrous-N-Acetylmuramate in the cytosol. N-Acetyl-D-glucosamine(anhydrous)N-Acetylmuramyl beta -1,4-N-acetylglucosaminidase, encoded by k141_35_43.
- N-Acetyl-D-glucosamine + ATP => N-Acetyl-D-glucosamine 6-phosphate + ADP + H+ in the cytosol. N-acetylglucosamine kinase (EC 2.7.1.59), no gene assigned.
- 1,6-anhydrous-N-Acetylmuramate + ATP + H2O => N-acetylmuramate 6-phosphate + ADP + H+ in the cytosol. 1,6-anhydrous-N-Acetylmuramate kinase, no gene assigned.
- N-Acetyl-D-glucosamine(anhydrous)N-Acetylmuramyl-tetrapeptide + H2O => N-Acetyl-D-glucosamine + 1,6-anhydrous-N-Acetylmuramyl-tetrapeptide in the cytosol. N-Acetyl-D-glucosamine(anhydrous)N-Acetylmuramyl-tetrapeptide beta -1,4-N-acetylglucosaminidase, encoded by k141_35_43.
- 1,6-anhydrous-N-Acetylmuramyl-tetrapeptide + H2O => L-alanine-D-glutamate-meso-2,6-diaminoheptanedioate-D-alanine + 1,6-anhydrous-N-Acetylmuramate in the cytosol. Anhydrous-N-Acetylmuramyl-tetrapeptide amidase, no gene assigned.
- H2O + Two disacharide linked murein units, tetrapeptide corsslinked tetrapeptide (A2pm->D-ala) (middle of chain) => Two linked disacharide tetrapeptide murein units (uncrosslinked, middle of chain) in the periplasm. Murein D,D-endopeptidase (murein4px4p) (periplasm), no gene assigned.
- Two linked disacharide tetrapeptide murein units (uncrosslinked, middle of chain) => 2 N-Acetyl-D-glucosamine(anhydrous)N-Acetylmuramyl-tetrapeptide in the periplasm. Murein lytic transglycosylase (murein4p4p) (periplasm), encoded by k141_14_42.
- H2O + Two disacharide linked murein units, tripeptide crosslinked tripeptide (A2pm->A2pm) (middle of chain) => Two linked disacharide tripeptide murein units (uncrosslinked, middle of chain) in the periplasm. Murein L,D-endopeptidase (murein3px3p) (periplasm), no gene assigned.
- Two linked disacharide tripeptide murein units (uncrosslinked, middle of chain) => 2 N-Acetyl-D-glucosamine(anhydrous)N-Acetylmuramyl-tripeptide in the periplasm. Murein lytic transglycosylase (murein3p3p) (periplasm), encoded by k141_14_42.
- N-Acetyl-D-glucosamine(anhydrous)N-Acetylmuramyl-tripeptide + H2O => L-alanine-D-glutamate-meso-2,6-diaminoheptanedioate + N-Acetyl-D-glucosamine(anhydrous)N-Acetylmuramic acid in the periplasm. N-Acetyl-D-glucosamine(anhydrous)N-Acetylmuramyl-tripeptide amidase (periplasm), no gene assigned.
- L-alanine-D-glutamate-meso-2,6-diaminoheptanedioate [periplasm] + ATP [cytosol] + H2O [cytosol] => L-alanine-D-glutamate-meso-2,6-diaminoheptanedioate [cytosol] + ADP [cytosol] + H+ [cytosol] + Phosphate [cytosol]. Tripeptide (LalaDgluMdap) transport via ABC system (periplasm), encoded by k141_68_3 or (k141_17_12 and k141_84_149 and k141_84_152) or (k141_68_3 and k141_84_149 and k141_84_152) or (k141_84_148 and k141_84_149 and k141_84_152) or (k141_17_12 and k141_68_3 and k141_78_53 and k141_78_55) or (k141_17_12 and k141_68_3 and k141_78_53 and k141_84_149) or (k141_17_12 and k141_68_3 and k141_84_149 and k141_84_152).
- L-alanine-D-glutamate-meso-2,6-diaminoheptanedioate + ATP + UDP-N-acetylmuramate => ADP + H+ + Phosphate + UDP-N-acetylmuramoyl-L-alanyl-D-gamma-glutamyl-meso-2,6-diaminopimelate in the cytosol. UDP-N-acetylmuramate:L-alanyl-gamma-D-glutamyl-meso-diaminopimelate ligase, encoded by k141_35_34.
- N-Acetyl-D-glucosamine(anhydrous)N-Acetylmuramyl-tripeptide [periplasm] + H+ [periplasm] => N-Acetyl-D-glucosamine(anhydrous)N-Acetylmuramyl-tripeptide [cytosol] + H+ [cytosol]. GlcNAc-anhMurNAc tripeptide transport in via proton symport (periplasm), no gene assigned.
- N-Acetyl-D-glucosamine(anhydrous)N-Acetylmuramyl-tripeptide + H2O => N-Acetyl-D-glucosamine + 1,6-anhydrous-N-Acetylmuramyl-tripeptide in the cytosol. N-Acetyl-D-glucosamine(anhydrous)N-Acetylmuramyl-tripeptide beta -1,4-N-acetylglucosaminidase, encoded by k141_35_43.
- 1,6-anhydrous-N-Acetylmuramyl-tripeptide + H2O => L-alanine-D-glutamate-meso-2,6-diaminoheptanedioate + 1,6-anhydrous-N-Acetylmuramate in the cytosol. Anhydrous-N-Acetylmuramyl-tripeptide amidase, no gene assigned.
- Two linked disacharide tetrapeptide and tripeptide murein units (uncrosslinked, middle of chain) => N-Acetyl-D-glucosamine(anhydrous)N-Acetylmuramyl-tripeptide + N-Acetyl-D-glucosamine(anhydrous)N-Acetylmuramyl-tetrapeptide in the periplasm. Murein lytic transglycosylase (murein4p3p) (periplasm), encoded by k141_14_42.